The Consensus Genome-Scale Metabolic Model of Yeast (hongzhonglu/digital_cell_course): genome-scale metabolic model of Saccharomyces cerevisiae S288C
File BY4741_Stressed_1784042160_C50_BY38.xml in the GitHub repository hongzhonglu/digital_cell_course.

The model has 3316 reactions, 2498 metabolites and 853 genes. Metabolites by compartment: cytoplasm 751, mitochondrion 283, extracellular 279, endoplasmic reticulum membrane 239, lipid particle 145, mitochondrial membrane 139, peroxisome 121, endoplasmic reticulum 108, cell envelope 102, nucleus 82, vacuolar membrane 78, Golgi membrane 70, Golgi 57, vacuole 44.

Subsystems (reactions, genes):
- Glycerophospholipid metabolism: 336, 21
- Glycerolipid metabolism: 333, 27
- Exchange reaction: 273, 0
- Transport [c, e]: 216, 94
- SLIME reaction: 188, 0
- Inositol phosphate metabolism: 140, 15
- Transport [c, m]: 110, 25
- Sphingoglycolipid metabolism: 90, 4
- Transport [erm, lp]: 78, 0
- Purine metabolism: 74, 48
- Sphingolipid metabolism: 74, 7
- Transport [c, erm]: 72, 3
- Transport [ce, erm]: 60, 2
- Fatty acid degradation: 58, 4
- Pyrimidine metabolism: 49, 24
- Transport [c, n]: 49, 0
- Transport [c, v]: 46, 17
- Transport [er, g]: 41, 1
- Transport [erm, gm]: 40, 3
- Transport [erm, vm]: 40, 0
- Transport [c, lp]: 34, 0
- Terpenoid backbone biosynthesis: 33, 12
- Biosynthesis of unsaturated fatty acids: 33, 8
- Steroid biosynthesis: 31, 17
- Transport [c, p]: 31, 4
- Transport [c, ce]: 31, 8
- Transport [erm, mm]: 30, 0
- Transport [c, er]: 28, 4
- tRNA metabolism: 27, 29
- Glycine, serine and threonine metabolism: 27, 22
- Glycolysis / gluconeogenesis: 26, 42
- Fatty acid biosynthesis: 23, 10
- Arginine and proline metabolism: 23, 14
- Valine, leucine and isoleucine metabolism: 22, 11
- Cysteine and methionine metabolism: 21, 23
- Phenylalanine, tyrosine and tryptophan biosynthesis: 21, 14
- Fatty acid ester pathway: 21, 22
- Citrate cycle (TCA cycle): 19, 25
- Pyruvate metabolism: 18, 20
- Alanine, aspartate and glutamate metabolism: 16, 18
- Nicotinate and nicotinamide metabolism: 16, 18
- Glutathione metabolism: 16, 23
- Tryptophan metabolism: 15, 12
- Pentose phosphate pathway: 15, 20
- Transport [c, g]: 15, 3
- Transport [c, mm]: 15, 1
- Thiamine metabolism: 14, 8
- Sulfur metabolism: 13, 12
- Transport [c, vm]: 13, 0
- Complex alcohol metabolism: 12, 13
- Porphyrin and chlorophyll metabolism: 12, 21
- Oxidative phosphorylation: 12, 55
- Dipeptidases: 12, 3
- Starch and sucrose metabolism: 11, 29
- Histidine metabolism: 11, 8
- Folate biosynthesis: 11, 7
- Riboflavin metabolism: 10, 8
- Tyrosine metabolism: 10, 7
- Lysine metabolism: 9, 13
- Pantothenate and coa biosynthesis: 9, 10
- N-glycan biosynthesis: 9, 19
- Alternate carbon metabolism: 9, 6
- Growth: 9, 0
- Fructose and mannose metabolism: 8, 9
- Arginine biosynthesis: 8, 7
- Transport [erm, n]: 8, 0
- Transport [vm, gm]: 8, 0
- Transport [vm, ce]: 8, 0
- Glyoxylate and dicarboxylate metabolism: 7, 3
- Amino sugar and nucleotide sugar metabolism: 7, 10
- Butanoate metabolism: 6, 5
- Vitamin b6 metabolism: 6, 2
- Ubiquinone and other terpenoid-quinone biosynthesis: 6, 7
- Phenylalanine metabolism: 6, 11
- Arachidonic acid metabolism: 6, 1
- Transport [c, gm]: 6, 0
- Transport [m, mm]: 6, 3
- Glycosylphosphatidylinositol (gpi)-anchor biosynthesis: 5, 6
- Pentose and glucuronate interconversions: 5, 1
- C5-branched dibasic acid metabolism: 5, 4
- Galactose metabolism: 5, 2
- Transport [erm, er]: 5, 1
- Transport [p, m]: 5, 0
- One carbon pool by folate: 4, 3
- Beta-alanine metabolism: 4, 3
- Nitrogen metabolism: 4, 1
- Biotin metabolism: 3, 2
- Cellular response to anaerobic conditions: 3, 2
- Carnitine metabolism: 2, 1
- Superoxide metabolism: 2, 2
- Lipoic acid metabolism: 2, 1
- Taurine and hypotaurine metabolism: 2, 0
- Propanoate metabolism: 1, 0
- Transport [m, v]: 1, 2
- Other: 1, 1
- DNA repair: 1, 1

Biomass reaction biomass pseudoreaction: 55.3 ATP + 55.3 H2O + lipid + protein + carbohydrate + RNA + DNA + cofactor + ion => 55.3 ADP + biomass + 55.3 H+ + 55.3 phosphate